Pathway: Sphingolipid metabolism - Bacillus thuringiensis HD-771
KEGG pathway bti00600
Organism: Bacillus thuringiensis HD-771 (Prokaryotes > Bacteria > Bacilli > Bacillus)
Projected from a reference pathway through KEGG orthologs, so not all of it need apply to this organism.
Class: Metabolism > Lipid metabolism

[Reactions]
Sphingomyelin => N-Acylsphingosine. Sphingomyelin + H2O <=> N-Acylsphingosine + Choline phosphate (R02541, EC 3.1.4.12). Catalysed by sphingomyelin phosphodiesterase: BTG_17770.
